One subsystem of AGORA2 Escherichia coli 93 0055, a genome-scale metabolic model of Escherichia coli 93 0055, version 2.01: 5 reactions and 3 genes.

- 4-Hydroxymethylsalicylate + 2 H+ + NADH + O2 -> 4-Hydroxymethylcatechol + CO2 + H2O + NAD+ in the cytosol. salicylate,NADH:oxygen oxidoreductase (EC 1.14.13.1), encoded by WP_000170147.1.
- 2 H+ + m-Cresotic acid + NADH + O2 -> 4-Methylcatechol + CO2 + H2O + NAD+ in the cytosol. salicylate,NADH:oxygen oxidoreductase (EC 1.14.13.1), encoded by WP_000170147.1.
- 2-Methylnaphthalene + Fumarate -> Naphthyl-2-methyl-succinic acid in the cytosol. Spore photoproduct lyase (EC 4.1.99.-), encoded by WP_001076997.1.
- Naphthyl-2-methyl-succinic acid + Succinyl-CoA <-> Naphthyl-2-methyl-succinyl-CoA + Succinate in the cytosol. Acetyl-CoA:acetoacetyl-CoA transferase, alpha subunit (EC 2.8.3.8) (EC 2.8.3.-), encoded by BE32_RS14490 and BE32_RS14490.
- 3-Methylsalicylate + 2 H+ + NADH + O2 -> 3-Methylcatechol + CO2 + H2O + NAD+ in the cytosol. salicylate,NADH:oxygen oxidoreductase (EC 1.14.13.1), encoded by WP_000170147.1.

Genes: WP_000170147.1, WP_001076997.1, BE32_RS14490

Subsystem: Naphthalene degradation